Glycolysis / Gluconeogenesis in Borrelia hermsii
Subsystem of 140.36 (emmamglass/Bacterial_Pathogens_GENRE_Database), a genome-scale metabolic model of Borrelia hermsii. It holds 18 reactions and 19 genes.
The model file names no subsystems; reactions are grouped by the subsystem or pathway that their identifiers have in BiGG, VMH, KEGG or MetaCyc, so a group may be only a fragment of its pathway.
Identifiers like bhr:BH0056 are KEGG genes, often of other species, which seem to stand in for this genome's matching genes.

1. 3-PGK (rxn38257_c), EC 2.7.2.3
   3-Phosphoglycerate + ATP <=> 1,3-Bisphospho-D-glycerate + ADP  (cytosol)
   Genes: bhr:BH0056

2. 3-phosphoglyceraldehyde dehydrogenase (rxn38113_c), EC 1.2.1.12, 1.2.1.59
   NAD + Phosphate + Glyceraldehyde3-phosphate <=> NADH + H+ + 1,3-Bisphospho-D-glycerate  (cytosol)
   Genes: bhr:BH0057

3. Protein-N(pai)-phosphohistidine:sugar N(pai)-phosphotransferase (rxn15363_c), EC 2.7.1.69
   ALPHA-D-GLUCOSE + Protein N-pros-phosphohistidine <=> 6-O-phosphonato-alpha-D-glucopyranose + Protein histidine  (cytosol)
   Genes: bhi:L283_00565 or bhr:BH0645 or bhr:BH0559

4. Protein-N(pai)-phosphohistidine:sugar N(pai)-phosphotransferase (rxn06678_c), EC 2.7.1.69
   Salicin + Protein N-pros-phosphohistidine <=> Salicin-6P + Protein histidine  (cytosol)
   Genes: bhr:BH0559

5. Protein-N(pai)-phosphohistidine:sugar N(pai)-phosphotransferase (rxn06860_c), EC 2.7.1.69
   Ursin + Protein N-pros-phosphohistidine <=> Arbutin-6P + Protein histidine  (cytosol)
   Genes: bhr:BH0559

6. ATP:alpha-D-glucose 6-phosphotransferase (rxn38359_c), EC 2.7.1.1, 2.7.1.2
   ATP + ALPHA-D-GLUCOSE <=> ADP + H+ + 6-O-phosphonato-alpha-D-glucopyranose  (cytosol)
   Genes: myl:C3E77_01360 or plw:D5F53_09795 or bce:BC0441

7. RXN-6182 (rxn38399_c), EC 5.3.1.9
   6-O-phosphonato-alpha-D-glucopyranose <=> 6-O-phosphonato-beta-D-fructofuranose  (cytosol)
   Genes: bhr:BH0730 or bcw:Q7M_741

8. 6-phosphofructokinase (rxn38004_c), EC 2.7.1.11
   6-O-phosphonato-beta-D-fructofuranose + ATP <=> 1,6-di-O-phosphonato-beta-D-fructofuranose + ADP + H+  (cytosol)
   Genes: bhr:BH0727

9. 1,6-Diphosphofructose aldolase (rxn38097_c), EC 4.1.2.13
   1,6-di-O-phosphonato-beta-D-fructofuranose <=> Glycerone-phosphate + Glyceraldehyde3-phosphate  (cytosol)
   Genes: bhr:BH0445

10. Triosephosphate Isomerase (rxn33035_c), EC 5.3.1.1
   Glyceraldehyde3-phosphate <=> Glycerone-phosphate  (cytosol)
   Genes: bhr:BH0055

11. Phosphoglucomutase (rxn33867_c), EC 5.4.2.2, 5.4.2.5
   Glucose-1-phosphate <=> D-glucose-6-phosphate  (cytosol)
   Genes: stur:STURON_00823 or bhr:BH0004

12. Glucose-6-Phosphate Isomerase (rxn34220_c), EC 5.1.3.15, 5.3.1.9
   D-glucose-6-phosphate <=> beta-D-Glucose 6-phosphate  (cytosol)
   Genes: bhr:BH0730 or bcw:Q7M_741

13. Glucokinase (rxn33404_c), EC 2.7.1.1, 2.7.1.2
   beta-D-Glucose + ATP <=> beta-D-Glucose 6-phosphate + ADP + H+  (cytosol)
   Genes: myl:C3E77_01360 or plw:D5F53_09795 or bce:BC0441

14. Glucose-6-Phosphate Isomerase (rxn33486_c), EC 5.3.1.9
   beta-D-Glucose 6-phosphate <=> D-fructose-6-phosphate  (cytosol)
   Genes: bhr:BH0730 or bcw:Q7M_741

15. 2-Phospho-D-glycerate 2,3-phosphomutase (rxn35234_c), EC 5.4.2.1, 5.4.2.11, 5.4.2.12
   3-Phosphoglycerate <=> 2-Phospho-D-glycerate  (cytosol)
   Genes: bhr:BH0658

16. 14-3-2-protein (rxn37953_c), EC 4.2.1.11
   2-Phospho-D-glycerate <=> H2O + Phosphoenolpyruvate  (cytosol)
   Genes: bhr:BH0337

17. ATP:pyruvate 2-O-phosphotransferase (rxn35242_c), EC 2.7.1.40
   ADP + Phosphoenolpyruvate + H+ <=> ATP + Pyruvate  (cytosol)
   Genes: bhr:BH0348

18. (S)-Lactate:NAD+ oxidoreductase (rxn34240_c), EC 1.1.1.27
   L-Lactate + NAD <=> NADH + Pyruvate + H+  (cytosol)
   Genes: bhi:L283_00420

Genes: bhr:BH0727, bhr:BH0056, bhi:L283_00565, bhr:BH0645, bhr:BH0559, bhr:BH0348, stur:STURON_00823, bhr:BH0004, bhr:BH0445, bhr:BH0055, bhr:BH0658, myl:C3E77_01360, plw:D5F53_09795, bce:BC0441, bhr:BH0730, bcw:Q7M_741, bhi:L283_00420, bhr:BH0337, bhr:BH0057